Glycerophospholipid metabolism in an organism or community that the file does not name
Subsystem of GCF_964063755.1_Latilactobacillus_sakei_CIRM-BIA1912_protein_gapfilled_noO2_appliedMedium (Shinzen31/models_gapfilled), a genome-scale metabolic model of an organism or community that the file does not name. It holds 10 reactions and 6 genes.
The model file names no subsystems; reactions are grouped by the subsystem or pathway that their identifiers have in BiGG, VMH, KEGG or MetaCyc, so a group may be only a fragment of its pathway.

- Phosphatidylglycerol + H2O ⇌ 1,2-Diacyl-sn-glycerol + H+ + Glycerol-3-phosphate in the cytosol. Phosphatidylglycerol cholinephosphohydrolase, no gene assigned.
- NADP + Glycerol-3-phosphate ⇌ NADPH + H+ + Glycerone-phosphate in the cytosol. sn-Glycerol-3-phosphate:NADP+ 2-oxidoreductase (EC 1.1.1.94), encoded by WP_056948819.1.
- FAD + H+ + Glycerol-3-phosphate ⇌ Glycerone-phosphate + FADH2 in the cytosol. sn-Glycerol-3-phosphate:(acceptor) 2-oxidoreductase (EC 1.1.5.3, 1.1.99.5), encoded by WP_099947306.1.
- NAD + Glycerol-3-phosphate ⇌ NADH + H+ + Glycerone-phosphate in the cytosol. sn-Glycerol-3-phosphate:NAD+ 2-oxidoreductase (EC 1.1.1.8, 1.1.1.94), encoded by WP_056948819.1.
- CTP + Glycerol-3-phosphate → CDPglycerol + PPi in the cytosol. CTP:sn-glycerol-3-phosphate cytidylyltransferase (EC 2.7.7.39), encoded by WP_011375268.1.
- CTP + 1,2-Diacyl-sn-glycerol ⇌ H+ + CDP + 1,2-diacyl-sn-glycerol 3-phosphate in the cytosol. CTP:1,2-diacyl-sn-glycerol 3-phosphotransferase (EC 2.7.1.174), no gene assigned.
- H2O + Phosphatidylethanolamine ⇌ Carboxylic acid + H+ + L-2-Lysophosphatidylethanolamine in the cytosol. Phosphatidylethanolamine 2-acylhydrolase (EC 3.1.1.4), no gene assigned.
- H2O + Phosphatidylethanolamine ⇌ H+ + L-2-Lysophosphatidylethanolamine + Fatty acid in the cytosol. phosphatidylethanolamine 2-acylhydrolase, no gene assigned.
- Glycerophosphoethanolamine + H2O → Aminoethanol + H+ + Glycerol-3-phosphate in the cytosol. sn-Glycero-3-phosphoethanolamine glycerophosphohydrolase (EC 3.1.4.2, 3.1.4.46), encoded by WP_056947471.1 or WP_056947707.1 or WP_082267845.1.
- Glycerophosphocholine + H2O → H+ + Glycerol-3-phosphate + Choline in the cytosol. sn-Glycero-3-phosphocholine glycerophosphohydrolase (EC 3.1.4.2, 3.1.4.46), encoded by WP_056947471.1 or WP_056947707.1 or WP_082267845.1.

Genes: WP_056948819.1, WP_011375268.1, WP_099947306.1, WP_056947471.1, WP_056947707.1, WP_082267845.1